Organism: Rattus norvegicus
Category: Metabolic

## Reactions and transport
1. NADH + Dihydroxyacetone phosphate + Hydrogen Ion => NAD + Glycerol 3-phosphate; enzyme: Glycerol-3-phosphate dehydrogenase [NAD(+)], cytoplasmic (Gpd1l)
2. Tetradecanoyl-CoA + Glycerol 3-phosphate => Coenzyme A + LPA(14:0/0:0); enzyme: Glycerol-3-phosphate acyltransferase 2, mitochondrial (Gpat2)
3. Transport: LPA(14:0/0:0) [Mitochondrial Outer Membrane] => LPA(14:0/0:0) [Endoplasmic Reticulum Membrane]
4. Oleoyl-CoA + LPA(14:0/0:0) => Coenzyme A + PA(14:0/18:1(9Z)); enzyme: 1-acylglycerol-3-phosphate O-acyltransferase 1
5. Water + PA(14:0/18:1(9Z)) => DG(14:0/18:1(9Z)/0:0) + Phosphate; enzyme: Lipin 2
6. Docosahexaenoyl-CoA + DG(14:0/18:1(9Z)/0:0) => Coenzyme A + TG(14:0/18:1(9Z)/22:6(4Z,7Z,10Z,13Z,16Z,19Z)); enzyme: Diacylglycerol O-acyltransferase (Dgat1)

## Linked pathways
Glycolysis via Dihydroxyacetone phosphate

## Proteins
Glycerol-3-phosphate dehydrogenase [NAD(+)] (Gpd1l, D3ZAP9); Glycerol-3-phosphate acyltransferase 2, mitochondrial (Gpat2, D3ZI76); 1-acylglycerol-3-phosphate O-acyltransferase 1; Lipin 2; Diacylglycerol O-acyltransferase 1 (Dgat1, Q9ERM3)

## Metabolites
Coenzyme A; DG(14:0/18:1(9Z)/0:0); Dihydroxyacetone phosphate; Docosahexaenoyl-CoA; Glycerol 3-phosphate; Hydrogen Ion; LPA(14:0/0:0); NAD; NADH; Oleoyl-CoA; PA(14:0/18:1(9Z)); Phosphate; TG(14:0/18:1(9Z)/22:6(4Z,7Z,10Z,13Z,16Z,19Z)); Tetradecanoyl-CoA; Water

## Summary
A triglyceride (TG, triacylglycerol, TAG, or triacylglyceride) is an ester derived from glycerol and three fatty acids. Triglycerides are the main constituents of body fat in humans and other animals, as well as vegetable fat. They are also present in the blood to enable the bidirectional transference of adipose fat and blood glucose from the liver, and are a major component of human skin oils (Wikipedia). De novo biosynthesis of triglycerides is also known as the phosphatidic acid pathway, and it is mainly associated with the liver and adipose tissue. All membrane-localized enzymes are coloured dark green in the image. First, dihydroxyacetone phosphate (or glycerone phosphate) from glycolysis is used by the cytosolic enzyme glycerol-3-phosphate dehydrogenase [NAD(+)] to synthesize sn-glycerol 3-phosphate. Second, the mitochondrial outer membrane enzyme glycerol-3-phosphate acyltransferase esterifies an acyl-group to the sn-1 position of sn-glycerol 3-phosphate to form 1-acyl-sn-glycerol 3-phosphate (lysophosphatidic acid or LPA). The next three steps are localized to the endoplasmic reticulum membrane. The enzyme 1-acyl-sn-glycerol-3-phosphate acyltransferase converts LPA into phosphatidic acid (1,2-diacyl-sn-glycerol 3-phosphate) by esterifying an acyl-group to the sn-2 position of the glycerol backbone. Next, magnesium-dependent phosphatidate phosphatase catalyzes the conversion of phosphatidic acid into diacylglycerol. Last, the enzyme diacylglycerol O-acyltransferase synthesizes triacylglycerol from diacylglycerol and a fatty acyl-CoA.

Pathway: De Novo Triacylglycerol Biosynthesis TG(14:0/18:1(9Z)/22:6(4Z,7Z,10Z,13Z,16Z,19Z)) (SMP0088116, PW089135)